One subsystem of Path2Models BMID000000142536, a genome-scale metabolic model of Corynebacterium pseudotuberculosis (strain C231): 12 reactions and 7 genes.
The model assigns no subsystems; reactions are grouped by the KEGG pathway of their KEGG reaction, so a group may be only a fragment of its pathway. Arrows are two-way because the pipeline did not curate directions.

- H2O + nicotinamide ⇌ NH4(+) + nicotinate in the intracellular. Nicotinamide amidohydrolase (EC 3.5.1.19), encoded by CpC231_1640.
- H(+) + nicotinate + alpha-D-ribose 1-phosphate(2-) ⇌ beta-D-ribosylnicotinate + phosphate in the intracellular. Nicotinate D-ribonucleoside:orthophosphate ribosyltransferase (EC 2.4.2.1), encoded by CpC231_0163.
- H(+) + nicotinate + 5-phosphoribosyl diphosphate ⇌ diphosphate(3-) + nicotinate beta-D-ribonucleotide in the intracellular. Nicotinate D-ribonucleotide:diphosphate phosphoribosyltransferase (EC 2.4.2.11), encoded by CpC231_1663.
- H2O + deamido-NAD(2-) ⇌ 2 H(+) + AMP + nicotinate beta-D-ribonucleotide in the intracellular. Deamino-NAD+ nucleotidohydrolase (EC 3.6.1.22, 3.6.1.9), encoded by CpC231_0547.
- H(+) + nicotinate beta-D-ribonucleotide + ATP ⇌ diphosphate(3-) + deamido-NAD(2-) in the intracellular. ATP:nicotinamide-nucleotide adenylyltransferase (EC 2.7.7.1, 2.7.7.18), encoded by CpC231_1579.
- H(+) + diphosphate(3-) + AMP + NAD(+) ⇌ NH4(+) + ATP + deamido-NAD(2-) in the intracellular. deamido-NAD+:ammonia ligase (AMP-forming) (EC 6.3.1.5, 6.3.5.1), encoded by CpC231_1679.
- H2O + ATP + deamido-NAD(2-) + L-glutamine zwitterion ⇌ H(+) + diphosphate(3-) + AMP + NAD(+) + L-glutamate in the intracellular. Deamido-NAD+:L-glutamine amido-ligase (AMP-forming) (EC 6.3.1.5, 6.3.5.1), encoded by CpC231_1679.
- H2O + NAD(+) ⇌ 2 H(+) + AMP + beta-nicotinamide D-ribonucleotide in the intracellular. NAD+ phosphohydrolase (EC 3.6.1.22, 3.6.1.9, 6.5.1.2), encoded by CpC231_0547.
- H(+) + ATP + beta-nicotinamide D-ribonucleotide ⇌ diphosphate(3-) + NAD(+) in the intracellular. ATP:nicotinamide-nucleotide adenylyltransferase (EC 2.7.7.1, 2.7.7.18), encoded by CpC231_1579.
- H(+) + NADP(+) + ADP ⇌ ATP + NAD(+) in the intracellular. ATP:NAD+ 2'-phosphotransferase (EC 2.7.1.23), encoded by CpC231_0962.
- NADPH + NAD(+) ⇌ NADH(2-) + NADP(+) in the intracellular. NADPH:NAD+ oxidoreductase (EC 1.6.1.1, 1.6.1.2), encoded by CpC231_0962.
- H(+) + nicotinamide + alpha-D-ribose 1-phosphate(2-) ⇌ beta-nicotinamide D-riboside + phosphate in the intracellular. N-Ribosylnicotinamide:orthophosphate ribosyltransferase (EC 2.4.2.1), encoded by CpC231_0163.

Subsystem: Nicotinate and nicotinamide metabolism